Pathway: Biosynthesis of amino acids - Anaplasma platys
KEGG pathway aplt01230
Organism: Anaplasma platys (Prokaryotes > Bacteria > Alphaproteobacteria > Anaplasma)
The steps and any description are KEGG's general ones. This genome's genes are matched to them by orthology.
Class: Pathway map

Pentose phosphate pathway, non-oxidative phase, fructose-6P => ribose-5P (module M00007, complete in this genome)
1) D-Fructose 6-phosphate + D-Glyceraldehyde 3-phosphate <=> D-Erythrose 4-phosphate + D-Xylulose 5-phosphate (R01067, EC 2.2.1.1). Catalysed by transketolase: tktA (ANPL_01445).
2) D-Erythrose 4-phosphate + D-Fructose 6-phosphate <=> Sedoheptulose 7-phosphate + D-Glyceraldehyde 3-phosphate. Sedoheptulose 7-phosphate + D-Glyceraldehyde 3-phosphate <=> D-Erythrose 4-phosphate + D-Fructose 6-phosphate (R08575, EC 2.2.1.2). Catalysed by transaldolase: tal (ANPL_01890).
3) Sedoheptulose 7-phosphate + D-Glyceraldehyde 3-phosphate <=> D-Ribose 5-phosphate + D-Xylulose 5-phosphate (R01641, EC 2.2.1.1). Catalysed by transketolase: tktA.
4) D-Xylulose 5-phosphate <=> D-Ribulose 5-phosphate. D-Ribulose 5-phosphate <=> D-Xylulose 5-phosphate (R01529, EC 5.1.3.1). Catalysed by ribulose-phosphate 3-epimerase: rpe (ANPL_04390).
5) D-Ribulose 5-phosphate <=> D-Ribose 5-phosphate. D-Ribose 5-phosphate <=> D-Ribulose 5-phosphate (R01056, EC 5.3.1.6). Catalysed by ribose 5-phosphate isomerase B: ywlF (ANPL_02295).

Citrate cycle, first carbon oxidation, oxaloacetate => 2-oxoglutarate (module M00010, complete in this genome)
1) Oxaloacetate + Acetyl-CoA => Citrate. Citrate + CoA <=> Acetyl-CoA + H2O + Oxaloacetate (R00351, EC 2.3.3.1). Catalysed by citrate synthase: gltA (ANPL_04000).
2) Citrate => Isocitrate. Citrate <=> cis-Aconitate + H2O (R01325, EC 4.2.1.3). Catalysed by aconitate hydratase A / 2-methylisocitrate dehydratase: acnA (ANPL_03980). Then: Isocitrate <=> cis-Aconitate + H2O (R01900, EC 4.2.1.3). Catalysed by aconitate hydratase A / 2-methylisocitrate dehydratase: acnA. Alternatively: Citrate <=> Isocitrate (R01324, EC 4.2.1.3). Catalysed by aconitate hydratase A / 2-methylisocitrate dehydratase: acnA.
3) Isocitrate => 2-Oxoglutarate. Isocitrate + NADP+ <=> Oxalosuccinate + NADPH + H+ (R01899, EC 1.1.1.42). Catalysed by isocitrate dehydrogenase: icd (ANPL_04275). Then: Oxalosuccinate <=> 2-Oxoglutarate + CO2 (R00268, EC 1.1.1.42). Catalysed by isocitrate dehydrogenase: icd. Alternatively: Isocitrate + NADP+ <=> 2-Oxoglutarate + CO2 + NADPH + H+ (R00267, EC 1.1.1.42). Catalysed by isocitrate dehydrogenase: icd.

Glycolysis, core module involving three-carbon compounds (module M00002, partly present)
1) Glycerone phosphate <=> D-Glyceraldehyde 3-phosphate. D-Glyceraldehyde 3-phosphate <=> Glycerone phosphate (R01015, EC 5.3.1.1). Catalysed by triosephosphate isomerase (TIM): tpiA (ANPL_02265).
2) D-Glyceraldehyde 3-phosphate <=> 3-Phospho-D-glyceroyl phosphate. D-Glyceraldehyde 3-phosphate + Orthophosphate + NAD+ <=> 3-Phospho-D-glyceroyl phosphate + NADH + H+ (R01061, EC 1.2.1.12). Catalysed by glyceraldehyde 3-phosphate dehydrogenase (phosphorylating): gapB (ANPL_00080).
3) 3-Phospho-D-glyceroyl phosphate <=> 3-Phospho-D-glycerate. ATP + 3-Phospho-D-glycerate <=> ADP + 3-Phospho-D-glyceroyl phosphate (R01512, EC 2.7.2.3). Catalysed by phosphoglycerate kinase: pgk_tpi (ANPL_00240).
4) 3-Phospho-D-glycerate <=> 2-Phospho-D-glycerate. 2-Phospho-D-glycerate <=> 3-Phospho-D-glycerate (R01518, EC 5.4.2.12). Catalysed by 2,3-bisphosphoglycerate-independent phosphoglycerate mutase: gpmI (ANPL_01640).
5) 2-Phospho-D-glycerate <=> Phosphoenolpyruvate. 2-Phospho-D-glycerate <=> Phosphoenolpyruvate + H2O (R00658, EC 4.2.1.11). Catalysed by enolase 1/2/3: eno (ANPL_02645).
6) Phosphoenolpyruvate => Pyruvate. Reaction R00200. No gene is listed for this step.

Further reactions
* 4-Phospho-L-aspartate => L-Aspartate 4-semialdehyde. L-Aspartate 4-semialdehyde + Orthophosphate + NADP+ <=> 4-Phospho-L-aspartate + NADPH + H+ (R02291, EC 1.2.1.11). Catalysed by aspartate-semialdehyde dehydrogenase: asd2 (ANPL_00065).
* N-Succinyl-2-L-amino-6-oxoheptanedioate => N-Succinyl-LL-2,6-diaminoheptanedioate. N-Succinyl-LL-2,6-diaminoheptanedioate + 2-Oxoglutarate <=> N-Succinyl-2-L-amino-6-oxoheptanedioate + L-Glutamate (R04475, EC 2.6.1.17). Catalysed by acetylornithine/N-succinyldiaminopimelate aminotransferase: argD (ANPL_03445).
* N-Acetyl-L-glutamate => N-Acetyl-L-glutamate 5-phosphate. ATP + N-Acetyl-L-glutamate <=> ADP + N-Acetyl-L-glutamate 5-phosphate (R02649, EC 2.7.2.8). Catalysed by acetylglutamate kinase: argB (ANPL_01760).
* N-Acetyl-L-glutamate 5-semialdehyde => N-Acetylornithine. N-Acetylornithine + 2-Oxoglutarate <=> N-Acetyl-L-glutamate 5-semialdehyde + L-Glutamate (R02283, EC 2.6.1.11). Catalysed by acetylornithine/N-succinyldiaminopimelate aminotransferase: argD.
* Shikimate 3-phosphate => 5-O-(1-Carboxyvinyl)-3-phosphoshikimate. Phosphoenolpyruvate + Shikimate 3-phosphate <=> Orthophosphate + 5-O-(1-Carboxyvinyl)-3-phosphoshikimate (R03460, EC 2.5.1.19). Catalysed by 3-phosphoshikimate 1-carboxyvinyltransferase: aroA (ANPL_03595).
* L-Methionine => S-Adenosyl-L-methionine. Orthophosphate + Diphosphate + S-Adenosyl-L-methionine <=> ATP + L-Methionine + H2O (R00177, EC 2.5.1.6). Catalysed by S-adenosylmethionine synthetase: metK (ANPL_00095).
* D-Fructose 1,6-bisphosphate <=> D-Glyceraldehyde 3-phosphate. D-Fructose 1,6-bisphosphate <=> Glycerone phosphate + D-Glyceraldehyde 3-phosphate (R01068, EC 4.1.2.13). Catalysed by fructose-bisphosphate aldolase, class I: ANPL_04325.
* Phenylpyruvate => L-Phenylalanine. L-Phenylalanine + 2-Oxoglutarate <=> Phenylpyruvate + L-Glutamate (R00694, EC 2.6.1.1). Catalysed by aspartate aminotransferase: ANPL_02465.
* 3-(4-Hydroxyphenyl)pyruvate => L-Tyrosine. L-Tyrosine + 2-Oxoglutarate <=> 3-(4-Hydroxyphenyl)pyruvate + L-Glutamate (R00734, EC 2.6.1.1). Catalysed by aspartate aminotransferase: ANPL_02465.
* D-Ribose 5-phosphate => 5-Phospho-alpha-D-ribose 1-diphosphate. ATP + D-Ribose 5-phosphate <=> AMP + 5-Phospho-alpha-D-ribose 1-diphosphate (R01049, EC 2.7.6.1). Catalysed by ribose-phosphate pyrophosphokinase: prs (ANPL_03970).
* L-Aspartate <=> Oxaloacetate. L-Aspartate + 2-Oxoglutarate <=> Oxaloacetate + L-Glutamate (R00355, EC 2.6.1.1). Catalysed by aspartate aminotransferase: ANPL_02465.
* L-Glutamate => L-Glutamine. ATP + L-Glutamate + Ammonia <=> ADP + Orthophosphate + L-Glutamine (R00253, EC 6.3.1.2). Catalysed by glutamine synthetase: puuA (ANPL_03825), ANPL_04360.
* Glycine <=> L-Serine. 5,10-Methylenetetrahydrofolate + Glycine + H2O <=> Tetrahydrofolate + L-Serine (R00945, EC 2.1.2.1). Catalysed by glycine hydroxymethyltransferase: glyA (ANPL_00760).

Modules complete in this genome
* Citrate cycle, first carbon oxidation, oxaloacetate => 2-oxoglutarate (M00010)
* PRPP biosynthesis, ribose-5P => PRPP (M00005)
* Pentose phosphate pathway, non-oxidative phase, fructose-6P => ribose-5P (M00007)
